Reactions with no subsystem in an organism or community that the file does not name
Subsystem of 17428 (SBRG/Pseudomonas_putida_GEMs), a genome-scale metabolic model of an organism or community that the file does not name. It holds 49 reactions and 52 genes.

1. phosphoadenylyl selenate reductase thioredoxin (ADSELR), EC 1.8.4.8
   3'-Phosphoadenylylselenate + Reduced thioredoxin -> 2 H+ + Adenosine 3',5'-bisphosphate + Selenite + Oxidized thioredoxin  (cytosol)
   Genes: (PP_2328 and PP_5215) or (PP_2328 and PP_5069) or (PP_2328 and PP_0510)

2. oxoglutarate dehydrogenase dihydrolipoamide S succinyltransferase reversible (AKGDbr), EC 2.3.1.61
   CoA + S Succinyldihydrolipoamide <-> Dihydrolipoamide + Succinyl-CoA  (cytosol)
   Genes: PP_4188

3. Biomass P putida KT2440 aa DNA RNA ATP murein FA ions (BiomassKT2440_Core2)
   0.000223 10-Formyltetrahydrofolate [cytosol] + 0.000223 [2Fe-2S] iron-sulfur cluster [cytosol] + 0.000223 [4Fe-4S] iron-sulfur cluster [cytosol] + 0.000223 5-Methyltetrahydrofolate [cytosol] + 0.000279 Acetyl-CoA [cytosol] + 0.598267 L-Alanine [cytosol] + 0.000223 S-Adenosyl-L-methionine [cytosol] + 0.354251 L-Arginine [cytosol] + 0.158931 L-Asparagine [cytosol] + 0.284685 L-Aspartate [cytosol] + 46.9189 ATP [cytosol] + 0.000223 Biotinyl 5 AMP [cytosol] + 0.004226 Calcium [cytosol] + 0.000223 Chorismate [cytosol] + 0.004226 Chloride [cytosol] + 0.000167 CoA [cytosol] + 0.002817 Co2+ [cytosol] + 0.159783 CTP [cytosol] + 0.002817 Copper [cytosol] + 0.055652 L-Cysteine [cytosol] + 0.010804 DATP [cytosol] + 0.01721 DCTP [cytosol] + 0.017423 DGTP [cytosol] + 0.010854 DTTP [cytosol] + 0.000223 FAD [cytosol] + 0.00634 Fe2+ [cytosol] + 0.00634 Iron (Fe3+) [cytosol] + 0.251507 L-Glutamine [cytosol] + 0.301809 L-Glutamate [cytosol] + 0.431309 Glycine [cytosol] + 0.210704 GTP [cytosol] + 41.3974 H2O [cytosol] + 0.000223 Heme O [cytosol] + 0.126289 L-Histidine [cytosol] + 0.244551 L-Isoleucine [cytosol] + 0.158509 Potassium [cytosol] + 0.628769 L-Leucine [cytosol] + 3e-06 Lipoate (protein bound) [cytosol] + 0.180336 L-Lysine [cytosol] + 3.1e-05 Malonyl CoA [cytosol] + 0.122008 L-Methionine [cytosol] + 0.007044 Magnesium [cytosol] + 0.000223 5,10-Methylenetetrahydrofolate [cytosol] + 0.002817 Molybdate [cytosol] + 0.012699 Two disacharide linked murein units, pentapeptide crosslinked tetrapeptide (A2pm->D-ala) (middle of chain) [compartment p] + 0.003522 Sodium [cytosol] + 0.001786 NAD+ [cytosol] + 4.4e-05 NADH [cytosol] + 0.000111 NADP+ [cytosol] + 0.000335 NADPH [cytosol] + 0.010567 Ammonium [cytosol] + 0.002817 Nickel [cytosol] + 0.00858 Phosphatidylethanolamine (dihexadecanoyl, n-C16:0) [cytosol] + 0.042623 Phosphatidylethanolamine (dihexadec-9enoyl, n-C16:1) [cytosol] + 0.002855 Phosphatidylethanolamine (dioctadecanoyl, n-C18:0) [cytosol] + 0.019426 Phosphatidylethanolamine (dioctadec-11-enoyl, n-C18:1) [cytosol] + 0.004743 Phosphatidylglycerol (dihexadecanoyl, n-C16:0) [cytosol] + 0.023561 Phosphatidylglycerol (dihexadec-9-enoyl, n-C16:1) [cytosol] + 0.001578 Phosphatidylglycerol (dioctadecanoyl, n-C18:0) [cytosol] + 0.010738 Phosphatidylglycerol (dioctadec-11-enoyl, n-C18:1) [cytosol] + 0.191038 L-Phenylalanine [cytosol] + 0.000223 Protoheme [cytosol] + 0.011635 Phospho 6 heptosyl 1 3 ethanolaminephosphate 2 phospho 4 heptosyl 1 5 kdo2 lipidA [cytosol] + 0.26328 L-Proline [cytosol] + 0.03327 Putrescine [cytosol] + 0.000223 Pyridoxal 5'-phosphate [cytosol] + 0.000223 Ubiquinol-8 [cytosol] + 0.000223 Riboflavin [cytosol] + 0.301274 L-Serine [cytosol] + 0.000223 Siroheme [cytosol] + 0.003522 Sulfate [cytosol] + 9.8e-05 Succinyl-CoA [cytosol] + 0.000223 5,6,7,8-Tetrahydrofolate [cytosol] + 0.256324 L-Threonine [cytosol] + 0.077592 L-Tryptophan [cytosol] + 0.135921 L-Tyrosine [cytosol] + 5.5e-05 Undecaprenyl diphosphate [cytosol] + 0.143215 UTP [cytosol] + 0.389034 L-Valine [cytosol] + 0.002817 Zinc [cytosol] -> 46.7502 ADP [cytosol] + 46.7502 H+ [cytosol] + 46.7467 Phosphate [cytosol] + 0.73868 Diphosphate [cytosol]

4. Biomass P putida KT2440 aa DNA RNA ATP murein FA ions soluble (BiomassKT2440_WT3)
   0.000223 10-Formyltetrahydrofolate [cytosol] + 0.000223 [2Fe-2S] iron-sulfur cluster [cytosol] + 0.000223 [4Fe-4S] iron-sulfur cluster [cytosol] + 0.000223 5-Methyltetrahydrofolate [cytosol] + 0.000279 Acetyl-CoA [cytosol] + 0.000223 Adenosylcobalamin [cytosol] + 0.598267 L-Alanine [cytosol] + 0.000223 S-Adenosyl-L-methionine [cytosol] + 0.354251 L-Arginine [cytosol] + 0.158931 L-Asparagine [cytosol] + 0.284685 L-Aspartate [cytosol] + 46.9189 ATP [cytosol] + 0.000223 Bis-molybdopterin guanine dinucleotide [cytosol] + 0.000223 Biotinyl 5 AMP [cytosol] + 0.004226 Calcium [cytosol] + 0.000223 Chorismate [cytosol] + 0.004226 Chloride [cytosol] + 1.8e-05 Cardiolipin (tetratetradecanoyl, n-C14:0) [compartment p] + 0.000578 Cardiolipin (tetrahexadecanoyl, n-C16:0) [compartment p] + 0.002873 Cardiolipin (tetrahexadec-9-enoyl, n-C16:1) [compartment p] + 0.000192 Cardiolipin (tetraoctadecanoyl, n-C18:0) [compartment p] + 0.001309 Cardiolipin (tetraoctadec-11-enoyl, n-C18:1) [compartment p] + 0.000167 CoA [cytosol] + 0.002817 Co2+ [cytosol] + 0.00041 Cyclopropane phosphatidylethanolamine (dihexadec-9,10-cyclo-anoyl, n-C16:0 cyclo) [cytosol] + 0.000226 Cyclopropane phosphatidylglycerol (dihexadec-9,10-cyclo-anoyl, n-C16:0 cyclo) [cytosol] + 0.159783 CTP [cytosol] + 0.002817 Copper [cytosol] + 0.055652 L-Cysteine [cytosol] + 0.010804 DATP [cytosol] + 0.01721 DCTP [cytosol] + 0.017423 DGTP [cytosol] + 0.010854 DTTP [cytosol] + 0.000223 FAD [cytosol] + 0.00634 Fe2+ [cytosol] + 0.00634 Iron (Fe3+) [cytosol] + 0.251507 L-Glutamine [cytosol] + 0.301809 L-Glutamate [cytosol] + 0.431309 Glycine [cytosol] + 0.000223 Reduced glutathione [cytosol] + 0.210704 GTP [cytosol] + 41.3974 H2O [cytosol] + 0.000223 Heme O [cytosol] + 0.126289 L-Histidine [cytosol] + 0.244551 L-Isoleucine [cytosol] + 0.158509 Potassium [cytosol] + 0.628769 L-Leucine [cytosol] + 0.000223 Lipoate (protein bound) [cytosol] + 0.008696 Lipopolysacharide LPS from P putida KT2440 [extracellular space] + 0.180336 L-Lysine [cytosol] + 3.1e-05 Malonyl CoA [cytosol] + 0.122008 L-Methionine [cytosol] + 0.007044 Magnesium [cytosol] + 0.000223 5,10-Methylenetetrahydrofolate [cytosol] + 0.002817 Manganese [cytosol] + 0.002817 Molybdate [cytosol] + 0.000223 Molybdopterin guanine dinucleotide [cytosol] + 0.001979 Two linked disacharide tripeptide murein units (uncrosslinked, middle of chain) [compartment p] + 0.000326 Two disacharide linked murein units, tripeptide crosslinked tetrapeptide (A2pm->D-ala) (middle of chain) [compartment p] + 0.007917 Two linked disacharide tetrapeptide murein units (uncrosslinked, middle of chain) [compartment p] + 0.002941 Two disacharide linked murein units, tetrapeptide corsslinked tetrapeptide (A2pm->D-ala) (middle of chain) [compartment p] + 6.6e-05 Three disacharide linked murein units (tetrapeptide crosslinked tetrapeptide (A2pm->D-ala) & tetrapeptide corsslinked tetrapeptide (A2pm->D-ala)) (middle of chain) [compartment p] + 0.003522 Sodium [cytosol] + 0.001786 NAD+ [cytosol] + 4.4e-05 NADH [cytosol] + 0.000111 NADP+ [cytosol] + 0.000335 NADPH [cytosol] + 0.010567 Ammonium [cytosol] + 0.002817 Nickel [cytosol] + 0.000251 Phosphatidylethanolamine (ditetradecanoyl, n-C14:0) [cytosol] + 0.007882 Phosphatidylethanolamine (dihexadecanoyl, n-C16:0) [cytosol] + 0.039155 Phosphatidylethanolamine (dihexadec-9enoyl, n-C16:1) [cytosol] + 0.002622 Phosphatidylethanolamine (dioctadecanoyl, n-C18:0) [cytosol] + 0.017845 Phosphatidylethanolamine (dioctadec-11-enoyl, n-C18:1) [cytosol] + 0.000138 Phosphatidylglycerol (ditetradecanoyl, n-C14:0) [cytosol] + 0.004354 Phosphatidylglycerol (dihexadecanoyl, n-C16:0) [cytosol] + 0.021632 Phosphatidylglycerol (dihexadec-9-enoyl, n-C16:1) [cytosol] + 0.001449 Phosphatidylglycerol (dioctadecanoyl, n-C18:0) [cytosol] + 0.009859 Phosphatidylglycerol (dioctadec-11-enoyl, n-C18:1) [cytosol] + 0.191038 L-Phenylalanine [cytosol] + 0.000223 Protoheme [cytosol] + 0.000223 Reduced pyrroloquinoline-quinone [cytosol] + 0.26328 L-Proline [cytosol] + 0.03327 Putrescine [cytosol] + 0.000223 Pyridoxal 5'-phosphate [cytosol] + 0.000223 Pyoverdine P putida specific [extracellular space] + 0.000223 Ubiquinol-8 [cytosol] + 0.000223 Riboflavin [cytosol] + 0.301274 L-Serine [cytosol] + 0.000223 Siroheme [cytosol] + 0.003522 Sulfate [cytosol] + 9.8e-05 Succinyl-CoA [cytosol] + 0.000223 5,6,7,8-Tetrahydrofolate [cytosol] + 0.000223 Tetrahydromonapterin [cytosol] + 0.000223 Thiamine diphosphate [cytosol] + 0.256324 L-Threonine [cytosol] + 0.077592 L-Tryptophan [cytosol] + 0.135921 L-Tyrosine [cytosol] + 5.5e-05 Undecaprenyl diphosphate [cytosol] + 0.143215 UTP [cytosol] + 0.389034 L-Valine [cytosol] + 0.002817 Zinc [cytosol] -> 46.7502 ADP [cytosol] + 46.7502 H+ [cytosol] + 46.7467 Phosphate [cytosol] + 0.73868 Diphosphate [cytosol]

5. alcohol dehydrogenase forward rxn ethanol acetaldehyde (ALCDpp), EC 1.1.1.1
   Ethanol + Pyrroloquinoline-quinone -> Acetaldehyde + Reduced pyrroloquinoline-quinone  (compartment p)
   Genes: PP_2674

6. catalase periplasm (CATpp), EC 1.11.1.6
   2 Hydrogen peroxide -> 2 H2O + O2  (compartment p)
   Genes: PP_0481 or PP_2887

7. Precorrin 3B synthase CobG (COBG)
   2 H+ + NADH + O2 + Precorrin 3 A -> H2O + NAD+ + Precorrin 3B  (cytosol)
   Genes: PP_4829

8. D Amino acid dehydrogenase phe D (DAAD6), EC 1.4.99.1
   FAD + H2O + D-phenylalanine -> FADH2 + Ammonium + Phenylpyruvate  (cytosol)
   Genes: PP_5270 or PP_2246

9. Dihydromonapterin reductase (DHMPTRx)
   Dihydromonapterin + H+ + NADH -> NAD+ + Tetrahydromonapterin  (cytosol)
   Genes: nfnB [PP_2432]

10. 3 dehydroquinate dehydratase (DHQD), EC 4.2.1.10
   3-Dehydroquinate <-> 3-Dehydroshikimate + H2O  (cytosol)
   Genes: PP_3003 or PP_2407

11. DsbCglutathione thiotransferase (DSBCGT)
   Protein disulfide isomerase II (oxidized) + 2 Reduced glutathione -> Protein disulfide isomerase II (reduced) + Oxidized glutathione  (compartment p)
   Genes: PP_1469

12. DsbD reductase (DSBDR)
   Fused thiol:disulfide interchange protein (oxidized) + Reduced thioredoxin -> Fused thiol:disulfide interchange protein (reduced) + Oxidized thioredoxin  (cytosol)
   Genes: (PP_0561 and PP_5215) or (PP_0561 and PP_0510) or (PP_0561 and PP_5069) or (PP_4235 and PP_5215) or (PP_4235 and PP_0510) or (PP_4235 and PP_5069)

13. DsbGglutathione thiotransferase (DSBGGT)
   Periplasmic disulfide isomerase/thiol-disulphide oxidase (oxidized) + 2 Reduced glutathione -> Periplasmic disulfide isomerase/thiol-disulphide oxidase (reduced) + Oxidized glutathione  (compartment p)
   Genes: PP_4237

14. 3 hydroxyacyl CoA dehydratase 3 hydroxybutanoyl CoA (ECOAE), EC 5.1.2.3
   (S)-3-Hydroxybutanoyl-CoA <-> (R)-3-Hydroxybutyryl-CoA  (cytosol)
   Genes: PP_2136

15. R hydroxy acyl CoA thioesterase C40 (RHACOAE40)
   (R)-3-Hydroxybutyryl-CoA + H2O -> (R)-3-Hydroxybutanoate + CoA + H+  (cytosol)
   Genes: PP_4762

16. FMN reductase (FMNR2r)
   FMN + H+ + NADPH <-> Reduced FMN + NADP+  (cytosol)
   Genes: PP_1638

17. carboxylic acid dissociation (H2CO3D2)
   H+ + Bicarbonate <-> Carbonic acid  (cytosol)
   Genes: PP_s0001

18. 3 hydroxyacyl CoA dehydrogenase 3 oxovaleryl CoA (HACD9i), EC 1.1.1.35
   3-Hydroxypentoyl-CoA + NAD+ -> 3-Ocopentanoyl-CoA + H+ + NADH  (cytosol)
   Genes: PP_2214 or PP_2136

19. acetyl CoA C acyltransferase 3 oxovaleryl CoA (KAT9), EC 2.3.1.16
   3-Ocopentanoyl-CoA + CoA -> Acetyl-CoA + Propanoyl-CoA  (cytosol)
   Genes: PP_2137 or PP_2215

20. L_Aminoacid acyltransferase (MTSOXINACT)
   Acetyl-CoA + Methionine sulfoximine -> N Acetylmethionine sulfoximine + CoA + H+  (cytosol)
   Genes: PP_4846

21. hydroxyisourate hydrolase (HIUHY)
   5-Hydroxyisourate + H2O <-> 5-Hydroxy-2-oxo-4-ureido-2,5-dihydro-1H-imidazole-5-carboxylate  (cytosol)
   Genes: PP_4285

22. 3 ketoacyl CoA thiolase (KAT2), EC 2.3.1.16
   3-Oxohexanoyl-CoA + CoA -> Acetyl-CoA + Butanoyl-CoA  (cytosol)
   Genes: PP_2137 or PP_2215

23. 3 ketoacyl CoA thiolase (KAT3), EC 2.3.1.16
   3-Oxooctanoyl-CoA + CoA -> Acetyl-CoA + Hexanoyl-CoA (n-C6:0CoA)  (cytosol)
   Genes: PP_2137 or PP_2215

24. 3 ketoacyl CoA thiolase (KAT4), EC 2.3.1.16
   3-Oxodecanoyl-CoA + CoA -> Acetyl-CoA + Octanoyl-CoA (n-C8:0CoA)  (cytosol)
   Genes: PP_2137 or PP_2215

25. 3 ketoacyl CoA thiolase (KAT5), EC 2.3.1.16
   3-Oxododecanoyl-CoA + CoA -> Acetyl-CoA + Decanoyl-CoA (n-C10:0CoA)  (cytosol)
   Genes: PP_2137 or PP_2215

26. 3 ketoacyl CoA thiolase (KAT6), EC 2.3.1.16
   3-Oxotetradecanoyl-CoA + CoA -> Acetyl-CoA + Dodecanoyl-CoA (n-C12:0CoA)  (cytosol)
   Genes: PP_2137 or PP_2215

27. 3 ketoacyl CoA thiolase (KAT7), EC 2.3.1.16
   3-Oxohexadecanoyl-CoA + CoA -> Acetyl-CoA + Tetradecanoyl-CoA (n-C14:0CoA)  (cytosol)
   Genes: PP_2137 or PP_2215

28. leucine dehydrogenase (LEUDHr), EC 1.4.1.9
   H2O + L-Leucine + NAD+ <-> 4-Methyl-2-oxopentanoate + H+ + NADH + Ammonium  (cytosol)
   Genes: PP_4617

29. maltokinase (MAL1K)
   ATP + Maltose -> ADP + H+ + Alpha-maltose 1-phosphate  (cytosol)
   Genes: PP_4059

30. NADH peroxidase (NADHPO), EC 1.11.1.1
   Hydrogen peroxide + H+ + NADH -> 2 H2O + NAD+  (cytosol)
   Genes: PP_2439 and PP_2440

31. 2 oxopent 4 enoate hydratase m xylene (OP4ENH3), EC 4.2.1.80
   2-Hydroxy-2,4-pentadienoate + H2O -> 4 Hydroxy 2 oxovalerate  (cytosol)
   Genes: pWW0_094

32. 4 hydroxy 2 oxopentanoate aldolase m xylene (HOPNTAL3)
   4 Hydroxy 2 oxovalerate -> Acetaldehyde + Pyruvate  (cytosol)
   Genes: pWW0_092

33. L allo Threonine Aldolase (THRA2r), EC 4.1.2.5
   L-Allo-threonine <-> Acetaldehyde + Glycine  (cytosol)
   Genes: PP_0321

34. Choline_phosphate phosphatase (CHLPi)
   Choline phosphate + H2O -> Choline + Phosphate  (cytosol)
   Genes: PP_5130

35. Ethanolamine_phosphate phosphatase (ETHPi)
   Ethanolamine phosphate + H2O -> Ethanolamine + Phosphate  (cytosol)
   Genes: PP_5130

36. Malonyl-ACP transferase (MACPT), EC 2.3.1.187
   Acetyl-ACP + Malonate -> Acetate + Malonyl-[acyl-carrier protein]  (cytosol)
   Genes: KPN_01563

37. Phenylacetate---CoA ligase (PACL)
   ATP + CoA + Phenylacetic acid -> AMP + Phenylacetyl-CoA + Diphosphate  (cytosol)
   Genes: 12633_02750

38. S-(hydroxymethyl)glutathione synthase Methane metabolism EC:4.4.1.22 (r1377)
   Formaldehyde + Reduced glutathione -> S-(hydroxymethyl)glutathione(1-)  (cytosol)
   Genes: 12633_03905

39. S-(hydroxymethyl)glutathione dehydrogenase Methane metabolism EC:1.1.1.284 (r1378)
   S-(hydroxymethyl)glutathione(1-) + NAD+ -> S-Formylglutathione + H+ + NADH  (cytosol)
   Genes: 12633_01186

40. Sulfurtransferase (thiosulfate) (SULFT)
   Cyanide ion + Thiosulfate -> Sulfite + Thiocyanate  (cytosol)
   Genes: 12633_01328 or 12633_05174

41. CARBOXYMETHYLENEBUTENOLIDASE-RXN (CMLBL)
   4-carboxylatomethylenebut-2-en-4-olide + H2O -> H+ + Maleylacetate  (cytosol)
   Genes: 31800_00983 or 31800_02958

42. Amylo-1,6-glucosidase, 4-alpha-glucanotransferase EC:2.4.1.25 (r1391)
   Phosphorylase-limit dextrin (glycogenin-1,6{4[1,4-Glc], 4[1,4-Glc]}) -> Glycogenin-G7G1  (cytosol)
   Genes: 12633_03649

43. 8-oxo-dGTP diphosphohydrolase (DGTP8DETOX)
   8-oxo-dGTP + H2O -> 8-oxo-dGMP + H+ + Diphosphate  (cytosol)
   Genes: 12633_04365

44. Tryptophan synthase (TRPS2_1)
   Indole + L-Serine -> H2O + L-Tryptophan  (cytosol)
   Genes: 12633_00074

45. phenol 2 monooxygenase) (PHENOL2MONOO)
   H+ + NADPH + O2 + Phenol -> Catechol + H2O + NADP+  (cytosol)
   Genes: tomA1 [a17428_03142] and a17428_03143

46. phosphoadenylyl selenate reductase glutaredoxin (ADSELR2), EC 1.8.4.8
   3'-Phosphoadenylylselenate + Glutaredoxin (reduced) -> Glutaredoxin (oxidized) + 2 H+ + Adenosine 3',5'-bisphosphate + Selenite  (cytosol)
   Genes: PP_2328 and PP_5054

47. glutaredoxin reductase (GRXR), EC 1.8.4.2
   Glutaredoxin (oxidized) + 2 Reduced glutathione -> Glutaredoxin (reduced) + Oxidized glutathione  (cytosol)
   Genes: PP_5054

48. glutamate dehydrogenase NAD (GLUDx), EC 1.4.1.2
   L-Glutamate + H2O + NAD+ <-> 2-Oxoglutarate + H+ + NADH + Ammonium  (cytosol)
   Genes: PP_2080

49. prephenate transaminase (PPHNTA), EC 2.6.1.57
   L-Arogenate + 2-Oxoglutarate <-> L-Glutamate + H+ + Prephenate  (cytosol)
   Genes: PP_3590 or PP_1972